AGORA2 Escherichia coli B185: Fatty acid oxidation
Organism: Escherichia coli B185
21 reactions and 24 genes.

1. acetyl-CoA C-acyltransferase (butanoyl-CoA) (r) (ACACT2r), EC 2.3.1.16
   Acetyl-CoA + Butanoyl-CoA <=> 3-Oxohexanoyl-CoA + CoA  (cytosol)
   Genes: (WP_000438722.1 or ECDG_RS03920 or WP_000531988.1 or ECDG_RS12110) or (ECDG_RS12110 or ECDG_RS03920 or WP_000656026.1 or ECDG_RS09825)

2. acetyl-CoA C-acyltransferase (hexanoyl-CoA) (r) (ACACT3r), EC 2.3.1.16
   Acetyl-CoA + Hexanoyl-CoA (n-C6:0CoA) <=> 3-Oxooctanoyl-CoA + CoA  (cytosol)
   Genes: WP_000438722.1 or WP_000531988.1 or ECDG_RS12110 or ECDG_RS03920

3. acetyl-CoA C-acyltransferase (octanoyl-CoA) (r) (ACACT4r), EC 2.3.1.16
   Acetyl-CoA + Octanoyl-CoA (n-C8:0CoA) <=> 3-Oxodecanoyl-CoA + CoA  (cytosol)
   Genes: ECDG_RS03920 or ECDG_RS12110 or WP_000531988.1 or WP_000438722.1

4. acetyl-CoA C-acyltransferase (decanoyl-CoA) (r) (ACACT5r), EC 2.3.1.16
   Acetyl-CoA + Decanoyl-CoA (n-C10:0CoA) <=> 3-Oxododecanoyl-CoA + CoA  (cytosol)
   Genes: WP_000438722.1 or ECDG_RS03920 or WP_000531988.1 or ECDG_RS12110

5. acetyl-CoA C-acyltransferase (dodecanoyl-CoA) (r) (ACACT6r), EC 2.3.1.16
   Acetyl-CoA + Dodecanoyl-CoA (n-C12:0CoA) <=> 3-Oxotetradecanoyl-CoA + CoA  (cytosol)
   Genes: ECDG_RS12110 or WP_000531988.1 or ECDG_RS03920 or WP_000438722.1

6. acetyl-CoA C-acyltransferase (tetradecanoyl-CoA) (r) (ACACT7r), EC 2.3.1.16
   Acetyl-CoA + Tetradecanoyl-CoA (n-C14:0CoA) <=> 3-oxopalmitoyl-CoA(4-) + CoA  (cytosol)
   Genes: WP_000531988.1 or ECDG_RS12110 or ECDG_RS03920 or WP_000438722.1

7. O-Acylcarnitine acylhydrolase (ACAH)
   H2O + O-Acylcarnitine <=> R total + L-Carnitine + H+  (cytosol)
   Genes: WP_000815433.1 or ECDG_RS19825

8. crotonobetainyl-CoA: carnitine CoA transferase (CRNCBCT), EC 2.8.3.21
   L-Carnitine + crotonobetainyl-CoA <=> L-Carnitinyl-CoA + crotonobetaine  (cytosol)
   Genes: ECDG_RS00965

9. Butyrobetainyl-CoA conversion to crotonobetainyl-CoA (BBTCOAOX)
   gamma-butyrobetainyl-CoA + NAD+ <=> crotonobetainyl-CoA + H+ + NADH  (cytosol)

10. Acylcoa Hydrolase, Cis, Cis-11, 14-Eicosadienoyl Coenzyme A (CE4843HYDc)
   cis,cis-11,14-eicosadienoyl-CoA + H2O => CoA + Cis,Cis-11,14-Eicosadienoic Acid + H+  (cytosol)
   Genes: ECDG_RS22005 or WP_000419030.1 or ECDG_RS13065

11. (13Z,16Z)-Docosadi-13,16-enoyl-CoA hydrolase (DCOAH)
   (13Z,16Z)-Docosadi-13,16-enoyl-CoA + H2O <=> CoA + 13,16-Docosadienoic acid + 2 H+  (cytosol)
   Genes: ECDG_RS13065 or ECDG_RS22005 or WP_000419030.1

12. fatty-acyl-ACP hydrolase (FA80ACPHi), EC 3.1.2.21
   H2O + Octanoyl-ACP (n-C8:0ACP) => acyl carrier protein + H+ + octanoate (n-C8:0)  (cytosol)
   Genes: ECDG_RS13065 or WP_000419030.1 or ECDG_RS22005

13. Acetyl Coenzyme A Acp Transacylase (ACOATA), EC 2.3.1.38
   acyl carrier protein + Acetyl-CoA <=> Acetyl-ACP + CoA  (cytosol)
   Genes: ECDG_RS18145 and (ECDG_RS18460 or ECDG_RS18125)

14. fatty-acyl-ACP hydrolase (FAACPH)
   Decanoyl-ACP (n-C10:0ACP) + H2O <=> acyl carrier protein + caprate + H+  (cytosol)
   Genes: ECDG_RS13065 or ECDG_RS22005 or WP_000419030.1

15. Malonyl Coenzyme A-Acp Transacylase (MCOATA), EC 2.3.1.85
   acyl carrier protein + Malonyl-CoA <=> CoA + Malonyl-[acyl-carrier protein]  (cytosol)
   Genes: ECDG_RS18455 or ECDG_RS25545 or ECDG_RS18140

16. (3S)-3-Hydroxyacyl-CoA:NAD+ oxidoreductase (HACLCOAOR)
   (S)-3-Hydroxyacyl-CoA + NAD+ <=> 3-Oxoacyl-CoA + H+ + NADH  (cytosol)
   Genes: ECDG_RS03915 or ECDG_RS12115

17. Palmitoyl Coenzyme A Hydrolase (HMR_0366), EC 3.1.2.2
   clupanodonyl CoA + H2O => clupanodonic acid + CoA + H+  (cytosol)
   Genes: WP_000419030.1 or ECDG_RS22005 or ECDG_RS13065

18. Palmitoyl Coenzyme A Hydrolase (HMR_0382), EC 3.1.2.2
   11Z,14Z,17Z-Eicosatrienoyl Coenzyme A + H2O => 11,14,17-Eicosatrienoic acid + CoA + H+  (cytosol)
   Genes: ECDG_RS22005 or WP_000419030.1 or ECDG_RS13065

19. Palmitoyl Coenzyme A Hydrolase (HMR_0414), EC 3.1.2.2
   adrenyl coenzyme A + H2O => adrenic acid + CoA + H+  (cytosol)
   Genes: ECDG_RS13065 or WP_000419030.1 or ECDG_RS22005

20. Palmitoyl-CoA:retinol O-acyltransferase (PCOAAT)
   O2 + Palmitoyl-CoA (n-C16:0CoA) + All-trans-Retinol => Retinyl Palmitate + CoA + H2O  (cytosol)
   Genes: ECDG_RS12315 or WP_000582998.1 or WP_000086716.1

21. (5-Glutamyl)-Peptide:Amino-Acid 5-Glutamyltransferase Arachidonic Acid Metabolism (r0641), EC 3.4.19.14
   H2O + leukotriene C4(2-) <=> L-glutamate + Leukotriene D4  (cytosol)
   Genes: WP_000513768.1

Genes: WP_000438722.1, ECDG_RS03920, WP_000531988.1, ECDG_RS12110, WP_000656026.1, ECDG_RS09825, WP_000815433.1, ECDG_RS19825, ECDG_RS18145, ECDG_RS18460, ECDG_RS18125, ECDG_RS22005, WP_000419030.1, ECDG_RS13065, ECDG_RS00965, ECDG_RS03915, ECDG_RS12115, ECDG_RS18455, ECDG_RS25545, ECDG_RS18140, ECDG_RS12315, WP_000582998.1, WP_000086716.1, WP_000513768.1